One subsystem of Generated by homology with MetaCyc database (JunGeng/Microbiota-D3), a genome-scale metabolic model of Lancefieldella rimae ATCC 49626: 5 reactions and 5 genes.

1. choline kinase, EC 2.7.1.32
   ATP + choline → ADP + phosphocholine + H+  (system)
   Genes: ATORI0001_RS02255 [WP_003148178.1]

2. choline-phosphate cytidylyltransferase;CTP:phosphocholine cytidylyltransferase;cholinephosphate cytidylyltransferase, EC 2.7.7.15
   CTP + phosphocholine + H+ → CDP-choline + diphosphate  (system)
   Genes: ATORI0001_RS02255 [WP_003148178.1] or WP_040324551.1

3. GalNAc-GalNAc-Rbo-P-Glc-AATGal-PP-undecaprenol phosphocholine transferase
   CDP-choline + GalNAc-GalNAc-(Rib-ol)-P-Glc-AATGal-PP-undecaprenol → CMP + (Chol-P-GalNAc)-GalNAc-(Rib-ol)-P-Glc-AATGal-PP-undecaprenol + H+  (system)
   Genes: ATORI0001_RS02260 [WP_003148176.1]

4. choline transporter
   →
   Genes: ATORI0001_RS02250 [WP_003148649.1]

5. Rbo-P-Glc-AATGal-PP-undecaprenol N-acetyl-D-galactosamine transferase
   UDP-N-acetyl-alpha-D-galactosamine + (Rib-ol)-P-Glc-AATGal-PP-undecaprenol → GalNAc-(Rib-ol)-P-Glc-AATGal-PP-undecaprenol + H+ + UDP  (system)
   Genes: ATORI0001_RS04930 [WP_003150074.1]

Subsystem: type IV lipoteichoic acid biosynthesis (S. pneumoniae)